Cysteine and methionine metabolism in an organism or community that the file does not name
Subsystem of sbicolor_3.1.1 (samseaver/RNASeq_Enzyme_Abundance), a genome-scale metabolic model of an organism or community that the file does not name. It holds 5 reactions and 3 genes.
The model file names no subsystems; reactions are grouped by the subsystem or pathway that their identifiers have in BiGG, VMH, KEGG or MetaCyc, so a group may be only a fragment of its pathway.

- methylthioribulose-1-phosphate -> H2O + 2,3-diketo5-methylthio-1-phosphopentane in the stroma. S-Methyl-5-thio-D-ribulose-1-phosphate hydro-lyase (EC 4.2.1.109), encoded by Sobic.005G110541 or Sobic.003G108800.
- 2,3-diketo5-methylthio-1-phosphopentane <-> 2-Hydroxy-3-keto-5-methylthiopentenyl-1-phosphate in the stroma. 2,3-diketo-5-methylthiopentyl-1-phosphate enolase (EC 3.1.3.77, 5.3.2.5), encoded by Sobic.005G110541 or Sobic.003G108800.
- H2O + 2-Hydroxy-3-keto-5-methylthiopentenyl-1-phosphate -> Phosphate + 1,2-dihydroxy-3-keto-5-methylthiopentene in the stroma. 2-hydroxy-3-keto-5-methylthiopentenyl-1-phosphate phophatase (EC 3.1.3.77, 3.1.3.87), encoded by Sobic.005G110541 or Sobic.003G108800.
- H2O + (2R)-2-azaniumyl-4-{[(2R)-2-azaniumyl-2-carboxylatoethyl]sulfanyl}butanoate -> NH3 + Pyruvate + Homocysteine in the stroma. Beta-cystathionase (EC 4.4.1.8), encoded by Sobic.010G059200.
- Homocysteine + 5-Methyltetrahydrofolate <-> L-Methionine + Tetrahydrofolate in the stroma. 5-Methyltetrahydrofolate:L-homocysteine S-methyltransferase (EC 2.1.1.13), no gene assigned.

Genes: Sobic.005G110541, Sobic.003G108800, Sobic.010G059200